Exchange and demand reactions in an organism or community that the file does not name
Subsystem of Psychrobacter_sp_S18_bc14_testmultiplegenomes (TheMEMOLab/SalmonMicrobialGenomeAtlas_SMGA), a genome-scale metabolic model of an organism or community that the file does not name. It holds 6 reactions.

Boundary reactions, cytosol, both ways: S-Adenosyl-4-methylthio-2-oxobutanoate.
Boundary reactions, extracellular space, both ways: Methane; L Cystine; Enterochelin; Fe-enterobactin; Ubiquinol-8.